Cell wall biosynthesis in Staphylococcus epidermidis FRI909
Subsystem of AGORA2 Staphylococcus epidermidis FRI909, a genome-scale metabolic model of Staphylococcus epidermidis FRI909, version 2.01. It holds 83 reactions and 53 genes.

1. dTDP-4-amino-4,6-dideoxy-D-glucose ammonia-lyase(dTDP-3-oxo-4,6-dideoxy-D-glucose-forming) (ADDGAL)
   dTDP-4-amino-4,6-dideoxy-D-galactose <-> dTDP-3-oxo-4,6-dideoxy-D-glucose + Ammonium  (cytosol)
   Genes: GSEF_RS00910 or WP_002458639.1

2. R07384 (CDPEAS)
   CMP + 2 H+ + Plasmenylethanolamine <-> 1-Alkenyl-2-acylglycerol + CDP-ethanolamine(1-)  (cytosol)
   Genes: WP_002446226.1 or GSEF_RS09225

3. CDP-glycerol polyglycerophosphate glycerophosphotransferase (CDPGLYCGPT)
   N-Acetyl-beta-D-mannosaminyl-1,4-N-acetyl-D- glucosaminyldiphosphoundecaprenol + 45 CDPglycerol <-> 45 CMP + 45 H+ + Prenol-45n teichoic acid  (cytosol)
   Genes: GSEF_RS08215 and (WP_002458634.1 or GSEF_RS0111625 or GSEF_RS02235 or GSEF_RS03055)

4. D-alanine-polyphosphoribitol ligase (ALAPGPL)
   45 D-alanine + 45 ATP + Prenol-45n teichoic acid -> 45 AMP + 45 H2O + 45 Diphosphate + Prenol-45n teichoic acid-alanine substituted  (cytosol)
   Genes: GSEF_RS10575 and (GSEF_RS10580 or dltC) and GSEF_RS10585 and GSEF_RS0111030

5. Teichoic acid D-alanine substituted export (TECAAE)
   Peptidoglycan polymer (n-1 subunits) + Prenol-45n teichoic acid-alanine substituted <-> glycerol teichoic acid (n=45), linked, D-ala substituted + Undecaprenyl phosphate  (cytosol)
   Genes: (GSEF_RS08210 or GSEF_RS01660 or GSEF_RS04740) and (GSEF_RS01655 or GSEF_RS08205)

6. UDP-N-acetylglucosamine:undecaprenylphosphate N-acetylglucosamine -1-phosphate transferase (ACGAMT), EC 2.7.8.33
   UDP-N-acetyl-alpha-D-glucosamine(2-) + Undecaprenyl phosphate -> UMP + Undecaprenyl diphospho N-acetyl-glucosamine  (cytosol)
   Genes: GSEF_RS07870

7. Minor teichoic acid synthesis (n=30) (TECA4S)
   H2O + 30 UDP-N-acetyl-D-galactosamine(2-) + 30 UDPglucose <-> minor teichoic acid (acetylgalactosamine glucose phosphate, n=30) + 30 UDP + 30 UMP  (cytosol)
   Genes: GSEF_RS05325 or GSEF_RS02525

8. phospho-N-acetylmuramoyl-pentapeptide-transferase (gamma-glutamate) (PAPPT2), EC 2.7.8.13
   UDP-N-acetylmuramoyl-L-alanyl-gamma-D-glutamyl-L-lysyl-D-alanyl-D-alanine + Undecaprenyl phosphate -> Undecaprenyl-diphospho-N-acetylmuramoyl-L-alanyl-gamma-D-glutamyl-L-lysyl-D-alanyl-D-alanine + UMP  (cytosol)
   Genes: GSEF_RS09225 or WP_002446226.1

9. UDP-N-acetylglucosamine-N-acetylmuramyl-(pentapeptide)pyrophosphoryl-undecaprenol N-acetylglucosamine transferase (UAGPT2), EC 2.4.1.227
   Undecaprenyl-diphospho-N-acetylmuramoyl-L-alanyl-gamma-D-glutamyl-L-lysyl-D-alanyl-D-alanine + UDP-N-acetyl-alpha-D-glucosamine(2-) -> H+ + Undecaprenyl-diphospho-N-acetylmuramoyl-(N-acetylglucosamine)-L-alanyl-gamma-D-glutamyl-L-lysyl-D-alanyl-D-alanine + UDP  (cytosol)
   Genes: WP_002457662.1 or GSEF_RS07460

10. glutamine synthetase (uaaGgla) (GLNSP2), EC 6.3.1.2
   ATP + Ammonium + Undecaprenyl-diphospho-N-acetylmuramoyl-(N-acetylglucosamine)-L-alanyl-gamma-D-glutamyl-L-lysyl-D-alanyl-D-alanine -> ADP + H+ + phosphate + Undecaprenyl-diphospho-N-acetylmuramoyl-(N-acetylglucosamine)-L-alanyl-D-isoglutaminyl-L-lysyl-D-alanyl-D-alanine  (cytosol)
   Genes: GSEF_RS09825

11. phospho-N-acetylmuramoyl-pentapeptide-transferase (meso-2,6-diaminopimelate) (PAPPT3), EC 2.7.8.13
   Undecaprenyl phosphate + UDP-N-acetylmuramoyl-L-alanyl-D-glutamyl-meso-2,6-diaminopimeloyl-D-alanyl-D-alanine -> Undecaprenyl-diphospho-N-acetylmuramoyl-L-alanyl-D-glutamyl-meso-2,6-diaminopimeloyl-D-alanyl-D-alanine + UMP  (cytosol)
   Genes: GSEF_RS09225 or WP_002446226.1

12. UDP-N-acetylglucosamine-N-acetylmuramyl-(pentapeptide)pyrophosphoryl-undecaprenol N-acetylglucosamine transferase (UAGPT3), EC 2.4.1.227
   UDP-N-acetyl-alpha-D-glucosamine(2-) + Undecaprenyl-diphospho-N-acetylmuramoyl-L-alanyl-D-glutamyl-meso-2,6-diaminopimeloyl-D-alanyl-D-alanine -> H+ + Undecaprenyl-diphospho-N-acetylmuramoyl-(N-acetylglucosamine)-L-ala-D-glu-meso-2,6-diaminopimeloyl-D-ala-D-ala + UDP  (cytosol)
   Genes: WP_002457662.1 or GSEF_RS07460

13. glutamine synthetase (uaagmda) (GLNSP3), EC 6.3.1.2
   ATP + Ammonium + Undecaprenyl-diphospho-N-acetylmuramoyl-(N-acetylglucosamine)-L-ala-D-glu-meso-2,6-diaminopimeloyl-D-ala-D-ala -> ADP + H+ + phosphate + Undecaprenyl-diphospho-N-acetylmuramoyl-(N-acetylglucosamine)-L-alanyl-D-glutaminyl-meso-2,6-diaminopimeloyl-D-alanyl-D-alanine  (cytosol)
   Genes: GSEF_RS09825

14. Peptidoglycan subunit synthesis (PEPGLY)
   Peptidoglycan polymer (n-1 subunits) + H+ + Undecaprenyl-diphospho-N-acetylmuramoyl-(N-acetylglucosamine)-L-ala-D-glu-meso-2,6-diaminopimeloyl-D-ala-D-ala -> Peptidoglycan polymer (n subunits) + CO2 + Undecaprenyl diphosphate  (cytosol)
   Genes: GSEF_RS07340 or GSEF_RS06165

15. undecaprenyl-diphosphatase (UDCPDP), EC 3.6.1.27
   H2O + Undecaprenyl diphosphate -> H+ + phosphate + Undecaprenyl phosphate  (cytosol)
   Genes: GSEF_RS08395 or WP_002457516.1

16. Teichoic acid glucose substituted export (TECAGE)
   Peptidoglycan polymer (n-1 subunits) + Prenol-45n teichoic acid-glucose substituted <-> glycerol teichoic acid (n=45), linked, glucose substituted + Undecaprenyl phosphate  (cytosol)
   Genes: (GSEF_RS04740 or GSEF_RS08210 or GSEF_RS01660) and (GSEF_RS01655 or GSEF_RS08205)

17. Teichoic acid unsubstituted export (TECAUE)
   Peptidoglycan polymer (n-1 subunits) + Prenol-45n teichoic acid <-> glycerol teichoic acid (n=45), linked, unsubstituted + Undecaprenyl phosphate  (cytosol)
   Genes: (GSEF_RS01655 or GSEF_RS08205) and (GSEF_RS04740 or GSEF_RS08210 or GSEF_RS01660)

18. Polyglycerol-phosphate alpha-glucosyltransferase (PGPGT)
   Prenol-45n teichoic acid + 45 UDPglucose <-> 45 H+ + Prenol-45n teichoic acid-glucose substituted + 45 UDP  (cytosol)
   Genes: GSEF_RS02540 or GSEF_RS01340 or GSEF_RS00985 or GSEF_RS03750

19. Ethanolamine ammonia-lyase (ETHAAL), EC 4.3.1.7
   Ethanolamine -> Acetaldehyde + Ammonium  (cytosol)
   Genes: GSEF_RS01480 or WP_002458558.1

20. glucosamine-1-phosphate N-acetyltransferase (G1PACT), EC 2.3.1.157
   Acetyl-CoA + D-Glucosamine 1-phosphate -> N-Acetyl-D-glucosamine 1-phosphate + CoA + H+  (cytosol)
   Genes: 764544.3.2285_5_4.peg

21. glutamine synthetase (uaaAgld) (GLNSP1), EC 6.3.1.2
   ATP + Ammonium + Undecaprenyl-diphospho-N-acetylmuramoyl-(N-acetylglucosamine)-L-alanyl-D-glutamyl-L-lysyl-D-alanyl-D-alanine -> ADP + H+ + phosphate + Undecaprenyl-diphospho-N-acetylmuramoyl-(N-acetylglucosamine)-L-alanyl-D-glutaminyl-L-lysyl-D-alanyl-D-alanine  (cytosol)
   Genes: GSEF_RS09825

22. Hexadecanoyl(palmitoyl)-glycerol-3-phosphate O-acyltransferase (HDG3PACT)
   Glycerol 3-phosphate + fa6coa,Iso-C16:0 CoA Isohexadecanoyl-CoA <-> 1-hexadecanoyl-sn-glycerol 3-phosphate + CoA  (cytosol)
   Genes: GSEF_RS08540 and GSEF_RS09455

23. isoheptadecanoyl-UDP-glucosyltransferase (monoglucosyl) (IHDUDPMG)
   1,2-Diisoheptadecanoyl-sn-glycerol + UDPglucose <-> H+ + Monoglucosyl-1,2 diisoheptadecanoylglycerol + UDP  (cytosol)
   Genes: GSEF_RS04640

24. isoheptadecanoyl-UDP-glucosyltransferase (diglucosyl) (IHDUDPG)
   Monoglucosyl-1,2 diisoheptadecanoylglycerol + UDPglucose <-> Diglucosyl-1,2 diisoheptadecanoylglycerol + H+ + UDP  (cytosol)
   Genes: GSEF_RS04640

25. isoheptadecanoyl-lipoteichoic acid synthesis (n=24), linked, unsubstituted (TECA1SI17), EC 2.7.8.12
   24 CDPglycerol + Diglucosyl-1,2 diisoheptadecanoylglycerol <-> 24 CMP + 24 H+ + Isoheptadecanoyllipoteichoic acid (n=24), linked, unsubstituted  (cytosol)
   Genes: WP_002458634.1 or GSEF_RS03055 or GSEF_RS0111625 or GSEF_RS02235

26. Isoheptadecanoyl-lipoteichoic acid synthesis n=24 linked glucose substituted (TECA2SI17)
   Isoheptadecanoyllipoteichoic acid (n=24), linked, unsubstituted + 24 UDPglucose <-> 24 H+ + Isoheptadecanoyllipoteichoic acid (n=24), linked, glucose substituted + 24 UDP  (cytosol)
   Genes: GSEF_RS03750 or GSEF_RS01340 or GSEF_RS00985 or GSEF_RS02540

27. Isoheptadecanoyl-lipoteichoic acid synthesis n=24 unlinked D-alanine substituted (TECA3SI17)
   24 D-alanine + 24 ATP + Isoheptadecanoyllipoteichoic acid (n=24), linked, unsubstituted -> 24 AMP + 24 H2O + Isoheptadecanoyllipoteichoic acid (n=24), linked, D-alanine substituted + 24 Diphosphate  (cytosol)
   Genes: GSEF_RS10585

28. isoheptadecanoyl-lipoteichoic acid synthesis (n=24), linked, N-acetylglucosamine substituted (TECA5SI17), EC 2.7.8.-
   Isoheptadecanoyllipoteichoic acid (n=24), linked, unsubstituted + 24 UDP-N-acetyl-alpha-D-glucosamine(2-) <-> 24 H+ + Isoheptadecanoyllipoteichoic acid (n=24), linked, N-acetyl-D-glucosamine + 24 UDP  (cytosol)
   Genes: GSEF_RS07870

29. isopentadecanoyl-UDP-glucosyltransferase (monoglucosyl) (IPDUDPMG)
   1,2-Diisopentadecanoyl-sn-glycerol + UDPglucose <-> H+ + Monoglucosyl-1,2 diisopentadecanoylglycerol + UDP  (cytosol)
   Genes: GSEF_RS04640

30. isopentadecanoyl-UDP-glucosyltransferase (diglucosyl) (IPDUDPG)
   Monoglucosyl-1,2 diisopentadecanoylglycerol + UDPglucose <-> Diglucosyl-1,2 diisopentadecanoylglycerol + H+ + UDP  (cytosol)
   Genes: GSEF_RS04640

31. isopentadecanoyl-lipoteichoic acid synthesis (n=24), linked, unsubstituted (TECA1SI15), EC 2.7.8.12
   24 CDPglycerol + Diglucosyl-1,2 diisopentadecanoylglycerol <-> 24 CMP + 24 H+ + Isopentadecanoyllipoteichoic acid (n=24), linked, unsubstituted  (cytosol)
   Genes: GSEF_RS0111625 or GSEF_RS02235 or GSEF_RS03055 or WP_002458634.1

32. Isopentadecanoyl-lipoteichoic acid synthesis n=24 linked glucose substituted (TECA2SI15)
   Isopentadecanoyllipoteichoic acid (n=24), linked, unsubstituted + 24 UDPglucose <-> 24 H+ + Isopentadecanoyllipoteichoic acid (n=24), linked, glucose substituted + 24 UDP  (cytosol)
   Genes: GSEF_RS02540 or GSEF_RS00985 or GSEF_RS01340 or GSEF_RS03750

33. Isopentadecanoyl-lipoteichoic acid synthesis n=24 unlinked D-alanine substituted (TECA3SI15)
   24 D-alanine + 24 ATP + Isopentadecanoyllipoteichoic acid (n=24), linked, unsubstituted -> 24 AMP + 24 H2O + Isopentadecanoyllipoteichoic acid (n=24), linked, D-alanine substituted + 24 Diphosphate  (cytosol)
   Genes: GSEF_RS10585

34. isopentadecanoyl-lipoteichoic acid synthesis (n=24), linked, N-acetylglucosamine substituted (TECA5SI15), EC 2.7.8.-
   Isopentadecanoyllipoteichoic acid (n=24), linked, unsubstituted + 24 UDP-N-acetyl-alpha-D-glucosamine(2-) <-> 24 H+ + Isopentadecanoyllipoteichoic acid (n=24), linked, N-acetyl-D-glucosamine + 24 UDP  (cytosol)
   Genes: GSEF_RS07870

35. isotetradecanoyl-UDP-glucosyltransferase (monoglucosyl) (ITDUDPMG)
   1,2-Diisotetradecanoyl-sn-glycerol + UDPglucose <-> H+ + Monoglucosyl-1,2 diisotetradecanoylglycerol + UDP  (cytosol)
   Genes: GSEF_RS04640

36. isotetradecanoyl-UDP-glucosyltransferase (diglucosyl) (ITDUDPG)
   Monoglucosyl-1,2 diisotetradecanoylglycerol + UDPglucose <-> Diglucosyl-1,2 diisotetradecanoylglycerol + H+ + UDP  (cytosol)
   Genes: GSEF_RS04640

37. isotetradecanoyl-lipoteichoic acid synthesis (n=24), linked, unsubstituted (TECA1SI14), EC 2.7.8.12
   24 CDPglycerol + Diglucosyl-1,2 diisotetradecanoylglycerol <-> 24 CMP + 24 H+ + Isotetradecanoyllipoteichoic acid (n=24), linked, unsubstituted  (cytosol)
   Genes: GSEF_RS0111625 or GSEF_RS02235 or GSEF_RS03055 or WP_002458634.1

38. Isotetradecanoyl-lipoteichoic acid synthesis n=24 linked glucose substituted (TECA2SI14)
   Isotetradecanoyllipoteichoic acid (n=24), linked, unsubstituted + 24 UDPglucose <-> 24 H+ + Isotetradecanoyllipoteichoic acid (n=24), linked, glucose substituted + 24 UDP  (cytosol)
   Genes: GSEF_RS00985 or GSEF_RS01340 or GSEF_RS02540 or GSEF_RS03750

39. Isotetradecanoyl-lipoteichoic acid synthesis n=24 unlinked D-alanine substituted (TECA3SI14)
   24 D-alanine + 24 ATP + Isotetradecanoyllipoteichoic acid (n=24), linked, unsubstituted -> 24 AMP + 24 H2O + Isotetradecanoyllipoteichoic acid (n=24), linked, D-alanine substituted + 24 Diphosphate  (cytosol)
   Genes: GSEF_RS10585

40. isotetradecanoyl-lipoteichoic acid synthesis (n=24), linked, N-acetylglucosamine substituted (TECA5SI14), EC 2.7.8.-
   Isotetradecanoyllipoteichoic acid (n=24), linked, unsubstituted + 24 UDP-N-acetyl-alpha-D-glucosamine(2-) <-> 24 H+ + Isotetradecanoyllipoteichoic acid (n=24), linked, N-acetyl-D-glucosamine + 24 UDP  (cytosol)
   Genes: GSEF_RS07870

41. isohexadecanoyl-UDP-glucosyltransferase (monoglucosyl) (IXDUDPMG)
   1,2-Diisohexadecanoyl-sn-glycerol + UDPglucose <-> H+ + Monoglucosyl-1,2 diisohexadecanoylglycerol + UDP  (cytosol)
   Genes: GSEF_RS04640

42. isohexadecanoyl-UDP-glucosyltransferase (diglucosyl) (IXDUDPG)
   Monoglucosyl-1,2 diisohexadecanoylglycerol + UDPglucose <-> Diglucosyl-1,2 diisohexadecanoylglycerol + H+ + UDP  (cytosol)
   Genes: GSEF_RS04640

43. isohexadecanoyl-lipoteichoic acid synthesis (n=24), linked, unsubstituted (TECA1SI16), EC 2.7.8.12
   24 CDPglycerol + Diglucosyl-1,2 diisohexadecanoylglycerol <-> 24 CMP + 24 H+ + Isohexadecanoyllipoteichoic acid (n=24), linked, unsubstituted  (cytosol)
   Genes: WP_002458634.1 or GSEF_RS0111625 or GSEF_RS02235 or GSEF_RS03055

44. Isohexadecanoyl-lipoteichoic acid synthesis n=24 linked glucose substituted (TECA2SI16)
   Isohexadecanoyllipoteichoic acid (n=24), linked, unsubstituted + 24 UDPglucose <-> 24 H+ + Isohexadecanoyllipoteichoic acid (n=24), linked, glucose substituted + 24 UDP  (cytosol)
   Genes: GSEF_RS03750 or GSEF_RS00985 or GSEF_RS01340 or GSEF_RS02540

45. Isohexadecanoyl-lipoteichoic acid synthesis n=24 unlinked D-alanine substituted (TECA3SI16)
   24 D-alanine + 24 ATP + Isohexadecanoyllipoteichoic acid (n=24), linked, unsubstituted -> 24 AMP + 24 H2O + Isohexadecanoyllipoteichoic acid (n=24), linked, D-alanine substituted + 24 Diphosphate  (cytosol)
   Genes: GSEF_RS10585

46. isohexadecanoyl-lipoteichoic acid synthesis (n=24), linked, N-acetylglucosamine substituted (TECA5SI16), EC 2.7.8.-
   Isohexadecanoyllipoteichoic acid (n=24), linked, unsubstituted + 24 UDP-N-acetyl-alpha-D-glucosamine(2-) <-> 24 H+ + Isohexadecanoyllipoteichoic acid (n=24), linked, N-acetyl-D-glucosamine + 24 UDP  (cytosol)
   Genes: GSEF_RS07870

47. Myristoyl-UDP-glucosyltransferase monoglucosyl (MUDPMGT)
   1,2-Diacyl-sn-glycerol (ditetradecanoyl, n-C14:0) + UDPglucose <-> H+ + Monoglucosyl-1,2 dimyristoylglycerol + UDP  (cytosol)
   Genes: GSEF_RS04640

48. Myristoyl-UDP-glucosyltransferase diglucosyl (MUDPDGT)
   Monoglucosyl-1,2 dimyristoylglycerol + UDPglucose <-> Diglucosyl-1,2 dimyristoylglycerol + H+ + UDP  (cytosol)
   Genes: GSEF_RS04640

49. myristoyl-lipoteichoic acid synthesis (n=24), linked, unsubstituted (TECA1S140), EC 2.7.8.12
   24 CDPglycerol + Diglucosyl-1,2 dimyristoylglycerol <-> 24 CMP + 24 H+ + Myristoyllipoteichoic acid (n=24), linked, unsubstituted  (cytosol)
   Genes: WP_002458634.1 or GSEF_RS03055 or GSEF_RS02235 or GSEF_RS0111625

50. Myristoyl-lipoteichoic acid synthesis n=24 linked glucose substituted (TECA2S140)
   Myristoyllipoteichoic acid (n=24), linked, unsubstituted + 24 UDPglucose <-> 24 H+ + Myristoyllipoteichoic acid (n=24), linked, glucose substituted + 24 UDP  (cytosol)
   Genes: GSEF_RS03750 or GSEF_RS00985 or GSEF_RS01340 or GSEF_RS02540

51. Myristoyl-lipoteichoic acid synthesis n=24 unlinked D-alanine substituted (TECA3S140)
   24 D-alanine + 24 ATP + Myristoyllipoteichoic acid (n=24), linked, unsubstituted -> 24 AMP + 24 H2O + Myristoyllipoteichoic acid (n=24), linked, D-alanine substituted + 24 Diphosphate  (cytosol)
   Genes: GSEF_RS10585

52. myristoyl-lipoteichoic acid synthesis (n=24), linked, N-acetylglucosamine substituted (TECA5S140), EC 2.7.8.-
   Myristoyllipoteichoic acid (n=24), linked, unsubstituted + 24 UDP-N-acetyl-alpha-D-glucosamine(2-) <-> 24 H+ + Myristoyllipoteichoic acid (n=24), linked, N-acetyl-D-glucosamine + 24 UDP  (cytosol)
   Genes: GSEF_RS07870

53. phosphoglucosamine mutase (PGAMT), EC 5.4.2.10
   D-Glucosamine 1-phosphate <-> D-Glucosamine 6-phosphate  (cytosol)
   Genes: 764544.3.1589_3.peg or 764544.3.2388_3.peg

54. Palmitoyl-UDP-glucosyltransferase monoglucosyl (PUDPMGT)
   1,2-Diacyl-sn-glycerol (dihexadecanoyl, n-C16:0) + UDPglucose <-> H+ + Monoglucosyl-1,2 dipalmitoylglycerol + UDP  (cytosol)
   Genes: GSEF_RS04640

55. Palmitoyl-UDP-glucosyltransferase diglucosyl (PUDPDGT)
   Monoglucosyl-1,2 dipalmitoylglycerol + UDPglucose <-> Diglucosyl-1,2 dipalmitoylglycerol + H+ + UDP  (cytosol)
   Genes: GSEF_RS04640

56. palmitoyl-lipoteichoic acid synthesis (n=24), linked, unsubstituted (TECA1S160), EC 2.7.8.12
   24 CDPglycerol + Diglucosyl-1,2 dipalmitoylglycerol <-> 24 CMP + 24 H+ + Palmitoyllipoteichoic acid (n=24), linked, unsubstituted  (cytosol)
   Genes: WP_002458634.1 or GSEF_RS03055 or GSEF_RS02235 or GSEF_RS0111625

57. Palmitoyl-lipoteichoic acid synthesis n=24 linked glucose substituted (TECA2S160)
   Palmitoyllipoteichoic acid (n=24), linked, unsubstituted + 24 UDPglucose <-> 24 H+ + Palmitoyllipoteichoic acid (n=24), linked, glucose substituted + 24 UDP  (cytosol)
   Genes: GSEF_RS00985 or GSEF_RS01340 or GSEF_RS02540 or GSEF_RS03750

58. Palmitoyl-lipoteichoic acid synthesis n=24 unlinked D-alanine substituted (TECA3S160)
   24 D-alanine + 24 ATP + Palmitoyllipoteichoic acid (n=24), linked, unsubstituted -> 24 AMP + 24 H2O + Palmitoyllipoteichoic acid (n=24), linked, D-alanine substituted + 24 Diphosphate  (cytosol)
   Genes: GSEF_RS10585

59. palmitoyl-lipoteichoic acid synthesis (n=24), linked, N-acetylglucosamine substituted (TECA5S160), EC 2.7.8.-
   Palmitoyllipoteichoic acid (n=24), linked, unsubstituted + 24 UDP-N-acetyl-alpha-D-glucosamine(2-) <-> 24 H+ + Palmitoyllipoteichoic acid (n=24), linked, N-acetyl-D-glucosamine + 24 UDP  (cytosol)
   Genes: GSEF_RS07870

60. Stearoyl-glycerol-3-phosphate O-acyltransferase (SGAT)
   Glycerol 3-phosphate + Stearoyl-CoA (n-C18:0CoA) -> 1-octadecanoyl-sn-glycerol 3-phosphate + CoA  (cytosol)
   Genes: GSEF_RS08540 and GSEF_RS09455

61. Stearoyl-UDP-glucosyltransferase monoglucosyl (SUDPMGT)
   1,2-Diacyl-sn-glycerol (dioctadecanoyl, n-C18:0) + UDPglucose -> H+ + Monoglucosyl-1,2 distearoylglycerol + UDP  (cytosol)
   Genes: GSEF_RS04640

62. Stearoyl-UDP-glucosyltransferase diglucosyl (SUDPDGT)
   Monoglucosyl-1,2 distearoylglycerol + UDPglucose -> Diglucosyl-1,2 distearoylglycerol + H+ + UDP  (cytosol)
   Genes: GSEF_RS04640

63. stearoyl-lipoteichoic acid synthesis (n=24), linked, unsubstituted (TECA1S180), EC 2.7.8.12
   24 CDPglycerol + Diglucosyl-1,2 distearoylglycerol <-> 24 CMP + 24 H+ + Stearoyllipoteichoic acid (n=24), linked, unsubstituted  (cytosol)
   Genes: WP_002458634.1 or GSEF_RS02235 or GSEF_RS0111625 or GSEF_RS03055

64. Stearoyl-lipoteichoic acsd synthesis n=24 linked glucose substituted (TECA2S180)
   Stearoyllipoteichoic acid (n=24), linked, unsubstituted + 24 UDPglucose <-> 24 H+ + Stearoyllipoteichoic acid (n=24), linked, glucose substituted + 24 UDP  (cytosol)
   Genes: GSEF_RS01340 or GSEF_RS00985 or GSEF_RS02540 or GSEF_RS03750

65. Stearoyl-lipoteichoic acid synthesis n=24 unlinked D-alanine substituted (TECA3S180)
   24 D-alanine + 24 ATP + Stearoyllipoteichoic acid (n=24), linked, unsubstituted -> 24 AMP + 24 H2O + 24 Diphosphate + Stearoyllipoteichoic acid (n=24), linked, D-alanine substituted  (cytosol)
   Genes: GSEF_RS10585

66. stearoyl-lipoteichoic acid synthesis (n=24), linked, N-acetylglucosamine substituted (TECA5S180), EC 2.7.8.-
   Stearoyllipoteichoic acid (n=24), linked, unsubstituted + 24 UDP-N-acetyl-alpha-D-glucosamine(2-) <-> 24 H+ + Stearoyllipoteichoic acid (n=24), linked, N-acetyl-D-glucosamine + 24 UDP  (cytosol)
   Genes: GSEF_RS07870

67. Tetradecanoyl-CoA(myristoyl)-glycerol-3-phosphate O-acyltransferase (TDG3PACT)
   Glycerol 3-phosphate + Tetradecanoyl-CoA (n-C14:0CoA) <-> 1-tetradecanoyl-sn-glycerol 3-phosphate + CoA  (cytosol)
   Genes: GSEF_RS09455 and GSEF_RS08540

68. anteisopentadecanoyl-lipoteichoic acid synthesis (n=24), linked, unsubstituted (TECA1SAI15), EC 2.7.8.12
   24 CDPglycerol + Diglucosyl-1,2 dianteisopentadecanoylglycerol <-> Anteisopentadecanoyllipoteichoic acid (n=24), linked, unsubstituted + 24 CMP + 24 H+  (cytosol)
   Genes: GSEF_RS02235 or GSEF_RS0111625 or GSEF_RS03055 or WP_002458634.1

69. Anteisopentadecanoyl-lipoteichoic acid synthesis n=24 linked glucose substituted (TECA2SAI15)
   Anteisopentadecanoyllipoteichoic acid (n=24), linked, unsubstituted + 24 UDPglucose <-> Anteisopentadecanoyllipoteichoic acid (n=24), linked, glucose substituted + 24 H+ + 24 UDP  (cytosol)
   Genes: GSEF_RS03750 or GSEF_RS01340 or GSEF_RS00985 or GSEF_RS02540

70. Anteisopentadecanoyl-lipoteichoic acid synthesis n=24 unlinked D-alanine substituted (TECA3SAI15)
   Anteisopentadecanoyllipoteichoic acid (n=24), linked, unsubstituted + 24 D-alanine + 24 ATP -> Anteisopentadecanoyllipoteichoic acid (n=24), linked, D-alanine substituted + 24 AMP + 24 H2O + 24 Diphosphate  (cytosol)
   Genes: GSEF_RS10585

71. anteisopentadecanoyl-lipoteichoic acid synthesis (n=24), linked, N-acetylglucosamine substituted (TECA5SAI15), EC 2.7.8.-
   Anteisopentadecanoyllipoteichoic acid (n=24), linked, unsubstituted + 24 UDP-N-acetyl-alpha-D-glucosamine(2-) <-> Anteisopentadecanoyllipoteichoic acid (n=24), linked, N-acetyl-D-glucosamine + 24 H+ + 24 UDP  (cytosol)
   Genes: GSEF_RS07870

72. anteisoheptadecanoyl-lipoteichoic acid synthesis (n=24), linked, unsubstituted (TECA1SAI17), EC 2.7.8.12
   24 CDPglycerol + Diglucosyl-1,2 dianteisoheptadecanoylglycerol <-> Anteisoheptadecanoyllipoteichoic acid (n=24), linked, unsubstituted + 24 CMP + 24 H+  (cytosol)
   Genes: GSEF_RS0111625 or GSEF_RS02235 or GSEF_RS03055 or WP_002458634.1

73. Anteisoheptadecanoyl-lipoteichoic acid synthesis n=24 linked glucose substituted (TECA2SAI17)
   Anteisoheptadecanoyllipoteichoic acid (n=24), linked, unsubstituted + 24 UDPglucose <-> Anteisoheptadecanoyllipoteichoic acid (n=24), linked, glucose substituted + 24 H+ + 24 UDP  (cytosol)
   Genes: GSEF_RS02540 or GSEF_RS01340 or GSEF_RS00985 or GSEF_RS03750

74. Anteisoheptadecanoyl-lipoteichoic acid synthesis n=24 unlinked D-alanine substituted (TECA3SAI17)
   Anteisoheptadecanoyllipoteichoic acid (n=24), linked, unsubstituted + 24 D-alanine + 24 ATP -> Anteisoheptadecanoyllipoteichoic acid (n=24), linked, D-alanine substituted + 24 AMP + 24 H2O + 24 Diphosphate  (cytosol)
   Genes: GSEF_RS10585

75. anteisoheptadecanoyl-lipoteichoic acid synthesis (n=24), linked, N-acetylglucosamine substituted (TECA5SAI17), EC 2.7.8.-
   Anteisoheptadecanoyllipoteichoic acid (n=24), linked, unsubstituted + 24 UDP-N-acetyl-alpha-D-glucosamine(2-) <-> Anteisoheptadecanoyllipoteichoic acid (n=24), linked, N-acetyl-D-glucosamine + 24 H+ + 24 UDP  (cytosol)
   Genes: GSEF_RS07870

76. UDP-N-acetylenolpyruvoylglucosamine reductase (UAPGR), EC 1.1.1.158
   H+ + NADPH + UDP-N-acetyl-3-O-(1-carboxyvinyl)-D-glucosamine -> NADP+ + UDP-N-acetylmuramate  (cytosol)
   Genes: WP_002445929.1 or GSEF_RS07825

77. UDP-N-acetylmuramoyl-L-alanine synthetase (UAMAS), EC 6.3.2.8
   L-alanine + ATP + UDP-N-acetylmuramate -> ADP + H+ + phosphate + UDP-N-acetylmuramoyl-L-alanine  (cytosol)
   Genes: (GSEF_RS06135 or WP_002447448.1) or WP_002458444.1

78. UDP-N-acetylmuramoyl-L-alanyl-D-glutamate synthetase (UAMAGS), EC 6.3.2.9
   ATP + D-Glutamate + UDP-N-acetylmuramoyl-L-alanine -> ADP + H+ + phosphate + UDP-N-acetylmuramoyl-L-alanyl-D-glutamate  (cytosol)
   Genes: GSEF_RS09230 or WP_002457409.1

79. UDP-N-acetylmuramoyl-L-alanyl-D-glutamate:L-lysine ligase (AMAGLL)
   ATP + L-lysine + UDP-N-acetylmuramoyl-L-alanyl-D-glutamate <-> ADP + H+ + phosphate + UDP-N-acetylmuramoyl-L-alanyl-alpha-D-glutamyl-L-lysine  (cytosol)
   Genes: GSEF_RS06925 or WP_002446539.1

80. UDP-N-acetylmuramoyl-L-alanyl-D-glutamyl-meso-2,6-diaminopimelate synthetase (UAAGDS), EC 6.3.2.13
   meso-2,6-Diaminoheptanedioate + ATP + UDP-N-acetylmuramoyl-L-alanyl-D-glutamate -> ADP + H+ + phosphate + UDP-N-acetylmuramoyl-L-alanyl-D-gamma-glutamyl-meso-2,6-diaminopimelate  (cytosol)

81. UDP-N-acetylmuramoyl-L-alanyl-D-glutamyl-meso-2,6-diaminopimeloyl-D-alanyl-D-alanine synthetase (UGMDDS), EC 6.3.2.15
   D-Alanyl-D-alanine + ATP + UDP-N-acetylmuramoyl-L-alanyl-D-gamma-glutamyl-meso-2,6-diaminopimelate -> ADP + H+ + phosphate + UDP-N-acetylmuramoyl-L-alanyl-D-glutamyl-meso-2,6-diaminopimeloyl-D-alanyl-D-alanine  (cytosol)
   Genes: WP_002458697.1

82. Undecaprenyl diphosphate synthase (UDCPDPS), EC 2.5.1.31
   Farnesyl diphosphate + 8 Isopentenyl diphosphate -> 8 Diphosphate + Undecaprenyl diphosphate  (cytosol)
   Genes: GSEF_RS09595

83. URFGTT, EC 2.1.1.-
   2-Octaprenyl-6-methoxy-1,4-benzoquinone + S-Adenosyl-L-methionine -> 2-Octaprenyl-3-methyl-6-methoxy-1,4-benzoquinone + S-Adenosyl-L-homocysteine + H+  (cytosol)
   Genes: 764544.3.832_13.peg

Genes: GSEF_RS07870, GSEF_RS00910, WP_002458639.1, GSEF_RS10575, GSEF_RS10580, dltC, GSEF_RS10585, GSEF_RS0111030, GSEF_RS06925, WP_002446539.1, WP_002446226.1, GSEF_RS09225, GSEF_RS08215, WP_002458634.1, GSEF_RS0111625, GSEF_RS02235, GSEF_RS03055, GSEF_RS01480, WP_002458558.1, 764544.3.2285_5_4.peg, GSEF_RS09825, GSEF_RS08540, GSEF_RS09455, GSEF_RS04640, GSEF_RS07340, GSEF_RS06165, 764544.3.1589_3.peg, 764544.3.2388_3.peg, GSEF_RS02540, GSEF_RS01340, GSEF_RS00985, GSEF_RS03750, GSEF_RS05325, GSEF_RS02525, GSEF_RS08210, GSEF_RS01660, GSEF_RS04740, GSEF_RS01655, GSEF_RS08205, WP_002457662.1, GSEF_RS07460, GSEF_RS09230, WP_002457409.1, GSEF_RS06135, WP_002447448.1, WP_002458444.1, WP_002445929.1, GSEF_RS07825, GSEF_RS08395, WP_002457516.1, GSEF_RS09595, WP_002458697.1, 764544.3.832_13.peg